# DNA replication - Wolbachia endosymbiont of Diaphorina citri
KEGG pathway wenc03030
Organism: Wolbachia endosymbiont of Diaphorina citri (Prokaryotes > Bacteria > Alphaproteobacteria > Wolbachia)
Projected from a reference pathway through KEGG orthologs, so not all of it need apply to this organism.
Only part of this genome's gene assignments is listed here.
Class: Genetic Information Processing > Replication and repair

A complex network of interacting proteins and enzymes is required for DNA replication. Generally, DNA replication follows a multistep enzymatic pathway. At the DNA replication fork, a DNA helicase (DnaB or MCM complex) precedes the DNA synthetic machinery and unwinds the duplex parental DNA in cooperation with the SSB or RPA. On the leading strand, replication occurs continuously in a 5 to 3 direction, whereas on the lagging strand, DNA replication occurs discontinuously by synthesis and joining of short Okazaki fragments. In prokaryotes, the leading strand replication apparatus consists of a DNA polymerase (pol III core), a sliding clamp (beta), and a clamp loader (gamma delta complex). The DNA primase (DnaG) is needed to form RNA primers. Normally, during replication of the lagging-strand DNA template, an RNA primer is removed either by an RNase H or by the 5 to 3 exonuclease activity of DNA pol I, and the DNA ligase joins the Okazaki fragments. In eukaryotes, three DNA polymerases (alpha, delta, and epsilon) have been identified. DNA primase forms a permanent complex with DNA polymerase alpha. PCNA and RFC function as a clamp and a clamp loader. FEN 1 and RNase H1 remove the RNA from the Okazaki fragments and DNA ligase I joins the DNA.

## Genes
- ligA (FK497_03940): DNA ligase (NAD+) [K01972; EC 6.5.1.2]
- dnaG (FK497_00495): DNA primase [K02316; EC 2.7.7.101]
- dnaE (FK497_04175): DNA polymerase III subunit alpha [K02337; EC 2.7.7.7]
- dnaQ (FK497_01055): DNA polymerase III subunit epsilon [K02342; EC 2.7.7.7]
- dnaQ (FK497_01985): DNA polymerase III subunit epsilon [K02342; EC 2.7.7.7]
- dnaX (FK497_03315): DNA polymerase III subunit gamma/tau [K02343; EC 2.7.7.7]
- ssb (FK497_02885): single-strand DNA-binding protein [K03111]
- rnhA (FK497_07105): ribonuclease HI [K03469; EC 3.1.26.4]
